# Porphyrin metabolism - Bacillus sp. LM 4-2
KEGG pathway balm00860
Organism: Bacillus sp. LM 4-2 (Prokaryotes > Bacteria > Bacilli > Bacillus)
Derived from the reference map by orthology, which does not show that the pathway is active here.
Class: Metabolism > Metabolism of cofactors and vitamins

[Heme biosynthesis, bacteria, glutamyl-tRNA => coproporphyrin III => heme (module M00926, complete in this genome)]
Step 1: L-Glutamyl-tRNA(Glu) => (S)-4-Amino-5-oxopentanoate. L-Glutamyl-tRNA(Glu) + NADPH + H+ <=> (S)-4-Amino-5-oxopentanoate + tRNA(Glu) + NADP+ (R04109, EC 1.2.1.70). Catalysed by glutamyl-tRNA reductase: BsLM_2794.
Step 2: (S)-4-Amino-5-oxopentanoate => 5-Aminolevulinate. 5-Aminolevulinate <=> (S)-4-Amino-5-oxopentanoate (R02272, EC 5.4.3.8). Catalysed by glutamate-1-semialdehyde 2,1-aminomutase: BsLM_0906, BsLM_2789.
Step 3: 5-Aminolevulinate => Porphobilinogen. 2 5-Aminolevulinate <=> Porphobilinogen + 2 H2O (R00036, EC 4.2.1.24). Catalysed by porphobilinogen synthase: BsLM_2790.
Step 4: Porphobilinogen => Hydroxymethylbilane. 4 Porphobilinogen + H2O <=> Hydroxymethylbilane + 4 Ammonia (R00084, EC 2.5.1.61). Catalysed by hydroxymethylbilane synthase: BsLM_2792.
Step 5: Hydroxymethylbilane => Uroporphyrinogen III. Hydroxymethylbilane <=> Uroporphyrinogen III + H2O (R03165, EC 4.2.1.75). Catalysed by uroporphyrinogen-III synthase: BsLM_2791, BsLM_1286; uroporphyrinogen III methyltransferase / synthase: BsLM_0341.
Step 6: Uroporphyrinogen III => Coproporphyrinogen III. Uroporphyrinogen III <=> Coproporphyrinogen III + 4 CO2 (R03197, EC 4.1.1.37). Catalysed by uroporphyrinogen decarboxylase: BsLM_1053.
Step 7: Coproporphyrinogen III => Coproporphyrin III. Coproporphyrinogen III + 3 Oxygen <=> Coproporphyrin III + 3 Hydrogen peroxide (R04178, EC 1.3.3.15). Catalysed by protoporphyrinogen/coproporphyrinogen III oxidase: BsLM_1056.
Step 8: Coproporphyrin III => Fe-coproporphyrin III. Fe-coproporphyrin III + 2 H+ <=> Coproporphyrin III + Fe2+ (R11329, EC 4.99.1.9). Catalysed by protoporphyrin/coproporphyrin ferrochelatase: BsLM_1055.
Step 9: Fe-coproporphyrin III => Heme. Fe-coproporphyrin III + 2 Hydrogen peroxide <=> Heme + 2 CO2 + 4 H2O (R11522, EC 1.3.98.5). Catalysed by hydrogen peroxide-dependent heme synthase: BsLM_3797.

[Siroheme biosynthesis, glutamyl-tRNA => siroheme (module M00846, complete in this genome)]
Step 1: L-Glutamyl-tRNA(Glu) => (S)-4-Amino-5-oxopentanoate. Reaction R04109 (BsLM_2794), as in step 1 of module M00926.
Step 2: (S)-4-Amino-5-oxopentanoate => 5-Aminolevulinate. Reaction R02272 (BsLM_0906, BsLM_2789), as in step 2 of module M00926.
Step 3: 5-Aminolevulinate => Porphobilinogen. Reaction R00036 (BsLM_2790), as in step 3 of module M00926.
Step 4: Porphobilinogen => Hydroxymethylbilane. Reaction R00084 (BsLM_2792), as in step 4 of module M00926.
Step 5: Hydroxymethylbilane => Uroporphyrinogen III. Reaction R03165 (BsLM_2791, BsLM_1286, BsLM_0341), as in step 5 of module M00926.
Step 6: Uroporphyrinogen III => Precorrin 2. 2 S-Adenosyl-L-methionine + Uroporphyrinogen III <=> 2 S-Adenosyl-L-homocysteine + Precorrin 2 (R03194, EC 2.1.1.107). Catalysed by uroporphyrin-III C-methyltransferase: BsLM_1659; uroporphyrinogen III methyltransferase / synthase: BsLM_0341.
Step 7: Precorrin 2 => Sirohydrochlorin. Precorrin 2 + NAD+ <=> Sirohydrochlorin + NADH + H+ (R03947, EC 1.3.1.76). Catalysed by precorrin-2 dehydrogenase: BsLM_1661.
Step 8: Sirohydrochlorin => Siroheme. Siroheme + 2 H+ <=> Fe2+ + Sirohydrochlorin (R02864, EC 4.99.1.4). Catalysed by sirohydrochlorin ferrochelatase: BsLM_1660.

[Heme biosynthesis, plants and bacteria, glutamate => heme (module M00121, partly present)]
Step 1: L-Glutamate => L-Glutamyl-tRNA(Glu). Reaction R05578. No gene is listed for this step.
Step 2: L-Glutamyl-tRNA(Glu) => (S)-4-Amino-5-oxopentanoate. Reaction R04109 (BsLM_2794), as in step 1 of module M00926.
Step 3: (S)-4-Amino-5-oxopentanoate => 5-Aminolevulinate. Reaction R02272 (BsLM_0906, BsLM_2789), as in step 2 of module M00926.
Step 4: 5-Aminolevulinate => Porphobilinogen. Reaction R00036 (BsLM_2790), as in step 3 of module M00926.
Step 5: Porphobilinogen => Hydroxymethylbilane. Reaction R00084 (BsLM_2792), as in step 4 of module M00926.
Step 6: Hydroxymethylbilane => Uroporphyrinogen III. Reaction R03165 (BsLM_2791, BsLM_1286, BsLM_0341), as in step 5 of module M00926.
Step 7: Uroporphyrinogen III => Coproporphyrinogen III. Reaction R03197 (BsLM_1053), as in step 6 of module M00926.
Step 8: Coproporphyrinogen III => Protoporphyrinogen IX. Coproporphyrinogen III + 2 S-Adenosyl-L-methionine <=> Protoporphyrinogen IX + 2 CO2 + 2 L-Methionine + 2 5'-Deoxyadenosine (R06895, EC 1.3.98.3). Catalysed by oxygen-independent coproporphyrinogen III oxidase: BsLM_1023, BsLM_2508.
Step 9: Protoporphyrinogen IX => Protoporphyrin. Protoporphyrinogen IX + 3 Oxygen <=> Protoporphyrin + 3 Hydrogen peroxide (R03222, EC 1.3.3.4). Catalysed by protoporphyrinogen/coproporphyrinogen III oxidase: BsLM_1056.
Step 10: Protoporphyrin => Heme. Protoporphyrin + Fe2+ <=> Heme + 2 H+ (R00310, EC 4.98.1.1). Catalysed by protoporphyrin/coproporphyrin ferrochelatase: BsLM_1055.

[Further reactions]
  Cob(II)yrinate a,c diamide => Adenosyl cobyrinate a,c diamide. 2 ATP + 2 Cob(II)yrinate a,c diamide + [Reduced NADPH---hemoprotein reductase] <=> 2 Triphosphate + 2 Adenosyl cobyrinate a,c diamide + [Oxidized NADPH---hemoprotein reductase] (R12184, EC 2.5.1.17). Catalysed by cob(I)alamin adenosyltransferase: BsLM_3318.
  Cob(I)yrinate a,c diamide => Adenosyl cobyrinate a,c diamide. Cob(I)yrinate a,c diamide + ATP <=> Adenosyl cobyrinate a,c diamide + Triphosphate (R05220, EC 2.5.1.17). Catalysed by cob(I)alamin adenosyltransferase: BsLM_3318.
  Uroporphyrinogen I => Coproporphyrinogen I. Uroporphyrinogen I <=> Coproporphyrinogen I + 4 CO2 (R04972, EC 4.1.1.37). Catalysed by uroporphyrinogen decarboxylase: BsLM_1053.
  Heme => Heme O. Heme + H2O + trans,trans-Farnesyl diphosphate <=> Heme O + Diphosphate (R07411, EC 2.5.1.141). Catalysed by heme o synthase: BsLM_1268, BsLM_1584.
  Heme O => Heme A. Heme O + H2O + 2 Acceptor <=> Heme A + 2 Reduced acceptor (R07412, EC 1.17.99.9). Catalysed by heme a synthase: BsLM_1583.
  Heme => 5-Oxo-delta-bilirubin + Fe2+. Heme + 5 Reduced acceptor + 4 Oxygen <=> 5-Oxo-delta-bilirubin + Fe2+ + Formaldehyde + 5 Acceptor + 4 H2O (R10468, EC 1.14.99.48). Catalysed by heme oxygenase (staphylobilin-producing): BsLM_0754.
  Cob(I)alamin => Cobamide coenzyme. ATP + Cob(I)alamin <=> Triphosphate + Cobamide coenzyme (R01492, EC 2.5.1.17). Catalysed by cob(I)alamin adenosyltransferase: BsLM_3318.
  Cobinamide => Adenosyl cobinamide. ATP + Cobinamide <=> Triphosphate + Adenosyl cobinamide (R07268, EC 2.5.1.17). Catalysed by cob(I)alamin adenosyltransferase: BsLM_3318.

[Modules complete in this genome]
  Siroheme biosynthesis, glutamyl-tRNA => siroheme (M00846)
  Heme biosynthesis, bacteria, glutamyl-tRNA => coproporphyrin III => heme (M00926)
